Cardiolipin Biosynthesis CL(18:0/20:3(11Z,14Z,17Z)/20:4(5Z,8Z,11Z,14Z)/16:0) (SMP0248016)

Organism: Homo sapiens
Category: Metabolite Pathway / Metabolic

Description
Cardiolipin (CL) is an important component of the inner mitochondrial membrane where it constitutes about 20% of the total lipid composition. It is essential for the optimal function of numerous enzymes that are involved in mitochondrial energy metabolism (Wikipedia). Cardiolipin biosynthesis occurs mainly in the mitochondria, but there also exists an alternative synthesis route for CDP-diacylglycerol that takes place in the endoplasmic reticulum. This second route may supplement this pathway. All membrane-localized enzymes are coloured dark green in the image. First, dihydroxyacetone phosphate (or glycerone phosphate) from glycolysis is used by the cytosolic enzyme glycerol-3-phosphate dehydrogenase [NAD(+)] to synthesize sn-glycerol 3-phosphate. Second, the mitochondrial outer membrane enzyme glycerol-3-phosphate acyltransferase esterifies an acyl-group to the sn-1 position of sn-glycerol 3-phosphate to form 1-acyl-sn-glycerol 3-phosphate (lysophosphatidic acid or LPA). Third, the enzyme 1-acyl-sn-glycerol-3-phosphate acyltransferase converts LPA into phosphatidic acid (PA or 1,2-diacyl-sn-glycerol 3-phosphate) by esterifying an acyl-group to the sn-2 position of the glycerol backbone. PA is then transferred to the inner mitochondrial membrane to continue cardiolipin synthesis. Fourth, magnesium-dependent phosphatidate cytidylyltransferase catalyzes the conversion of PA into CDP-diacylglycerol. Fifth, CDP-diacylglycerol--glycerol-3-phosphate 3-phosphatidyltransferase synthesizes phosphatidylglycerophosphate (PGP). Sixth, phosphatidylglycerophosphatase and protein-tyrosine phosphatase dephosphorylates PGP to form phosphatidylglycerol (PG). Last, cardiolipin synthase catalyzes the synthesis of cardiolipin by transferring a phosphatidyl group from a second CDP-diacylglycerol to PG. It requires a divalent metal cation cofactor.

Reactions among these elements
1. Dihydroxyacetone phosphate + NADH => Glycerol 3-phosphate + NAD; catalysed by Glycerol-3-phosphate dehydrogenase [NAD(+)], cytoplasmic (GPD1)

Proteins
Glycerol-3-phosphate dehydrogenase [NAD(+)], cytoplasmic (GPD1, P21695); 1-Acyl-sn-glycerol-3-phosphate acyltransferase epsilon (AGPAT5, Q9NUQ2); Phosphatidate cytidylyltransferase 2 (CDS2, O95674); CDP-diacylglycerol--glycerol-3-phosphate 3-phosphatidyltransferase, mitochondrial (PGS1, Q32NB8); Phosphatidylglycerophosphatase and protein-tyrosine phosphatase 1 (PTPMT1, Q8WUK0); Cardiolipin synthase (CRLS1, Q9UJA2); Glycerol-3-phosphate acyltransferase

Genes in the diagram
GPAM

Metabolites
CDP-DG(20:4(5Z,8Z,11Z,14Z)/16:0); Coenzyme A; Cytidine monophosphate; Cytidine triphosphate; Dihydroxyacetone phosphate; Eicosatrienoyl-CoA; Glycerol 3-phosphate; Heptadecanoyl-CoA; Hydrogen Ion; LysoPA(18:0/0:0); NAD; NADH; PG(16:0/16:0); Phosphate; Pyrophosphate; Water

References
PMID 16678169, PMID 21173190, PMID 22409430, PMID 18238778, PMID 16460752, PMID 24549054, PMID 7772607, PMID 14702039, PMID 17974005